KBase model GCF_000010405.1: Lipopolysaccharide Biosynthesis / Recycling
Organism: Candidatus Vesicomyidisocius calyptogenae
10 reactions.
The model file names no subsystems; reactions are grouped by the subsystem or pathway that their identifiers have in BiGG, VMH, KEGG or MetaCyc, so a group may be only a fragment of its pathway.

reaction | equation | compartment | EC | gene rule | PMID
rxn08708_c0: LPS heptose kinase I (LPS core synthesis) | ATP + heptosyl-heptosyl-kdo2-lipidA -> ADP + 4 H+ + phospho-heptosyl-heptosyl-kdo2-lipidA | cytosol | - | - | -
rxn08712_c0: heptosyltransferase III (LPS core synthesis) | ADP-L-glycero-D-manno-heptose + phospho-heptosyl-heptosyl-kdo2-lipidA -> ADP + heptosyl-phospho-heptosyl-heptosyl-kdo2-lipidA | cytosol | - | - | -
rxn08709_c0: LPS heptose kinase II (LPS core synthesis) | ATP + heptosyl-phospho-heptosyl-heptosyl-kdo2-lipidA -> ADP + H+ + phospho-heptosyl-phospho-heptosyl-heptosyl-kdo2-lipidA | cytosol | - | - | -
rxn08954_c0: 3-deoxy-D-manno-octulosonic acid transferase III (LPS core biosynthesis) | CMP-KDO + phospho-heptosyl-phospho-heptosyl-heptosyl-kdo2-lipidA -> CMP + H+ + kdo-phospho-heptosyl-phospho-heptosyl-heptosyl-kdo2-lipidA | cytosol | - | - | -
rxn09225_c0: rhamnosyltransferase I (LPS core biosynthesis) | 4 H+ + dTDP-rhamnose + kdo-phospho-heptosyl-phospho-heptosyl-heptosyl-kdo2-lipidA -> dTDP + inner core oligosaccharide lipid A | cytosol | - | - | -
rxn08618_c0: glucosyltransferase I (LPS core synthesis) | UDP-glucose + inner core oligosaccharide lipid A -> UDP + 4 H+ + glucosyl-inner core oligosaccharide lipid A | cytosol | - | - | -
rxn08583_c0: galactosyltransferase I (LPS core synthesis) | UDP-glucose + glucosyl-inner core oligosaccharide lipid A -> UDP + galactosyl-glucosyl-inner core oligosaccharide lipid A | cytosol | - | - | -
rxn08619_c0: glucosyltransferase II (LPS core synthesis) | UDP-glucose + galactosyl-glucosyl-inner core oligosaccharide lipid A -> UDP + glucosyl-galactosyl-glucosyl-inner core oligosaccharide lipid A | cytosol | - | - | -
rxn08620_c0: glucosyltransferase III (LPS core synthesis) | UDP-glucose + glucosyl-galactosyl-glucosyl-inner core oligosaccharide lipid A -> UDP + glucosyl-glucosyl-galactosyl-glucosyl-inner core oligosaccharide lipid A | cytosol | - | - | -
rxn08713_c0: heptosyltransferase IV (LPS core synthesis) | ADP-L-glycero-D-manno-heptose + glucosyl-glucosyl-galactosyl-glucosyl-inner core oligosaccharide lipid A -> ADP + core oligosaccharide lipid A | cytosol | - | - | -